One subsystem of Lactobacillus plantarum strain I08 (Tjmoutinho/Lactobacillus), a genome-scale metabolic model of Lactiplantibacillus plantarum: 4 reactions and 5 genes.
The model file names no subsystems; reactions are grouped by the subsystem or pathway that their identifiers have in BiGG, VMH, KEGG or MetaCyc, so a group may be only a fragment of its pathway.

reaction | equation | compartment | EC | gene rule | PMID
N-Acetyl-beta-alanine amidohydrolase | H2O + N-Acetyl-beta-alanine ⇌ Acetate + beta-Alanine | cytosol | 3.5.1.21 | 1590_._340_._peg_._806 | -
3-aminopropanal:NAD+ oxidoreductase | NADH + 2 H+ + beta-Alanine ⇌ H2O + NAD + 3-Aminopropanal | cytosol | 1.2.1.-, 1.2.1.19, 1.2.1.3 | 1590_._340_._peg_._267 | -
beta-alanyl-CoA ammonia-lyase (acryloyl-CoA-forming) | beta-Alanyl-CoA ⇌ NH3 + Acrylyl-CoA | cytosol | 4.3.1.6 | 1590_._340_._peg_._1005 | -
L-aspartate 1-carboxy-lyase (beta-alanine-forming) | L-Aspartate + H+ → CO2 + beta-Alanine | cytosol | 4.1.1.11, 4.1.1.15 | 1590_._340_._peg_._28 or 1590_._340_._peg_._29 | -

Genes: 1590_._340_._peg_._806, 1590_._340_._peg_._1005, 1590_._340_._peg_._28, 1590_._340_._peg_._29, 1590_._340_._peg_._267

Subsystem: beta-Alanine metabolism